# Metabolic pathways - Nostoc sp. PCC 7120 (part 4 of 6)
KEGG pathway ana01100
Organism: Nostoc sp. PCC 7120 (Prokaryotes > Bacteria > Cyanobacteriota > Nostoc)
Projected from a reference pathway through KEGG orthologs, so not all of it need apply to this organism.

[GABA (gamma-Aminobutyrate) shunt (module M00027, partly present)]
3. Succinate semialdehyde <=> Succinate. Succinate semialdehyde + NAD+ + H2O <=> Succinate + NADH + H+ (R00713, EC 1.2.1.16). Catalysed by succinate-semialdehyde dehydrogenase / glutarate-semialdehyde dehydrogenase: all3556. Alternatively: Succinate semialdehyde + NADP+ + H2O <=> Succinate + NADPH + H+ (R00714, EC 1.2.1.16, 1.2.1.79). Catalysed by succinate-semialdehyde dehydrogenase / glutarate-semialdehyde dehydrogenase: all3556.

[Methionine degradation (module M00035, partly present)]
1. L-Methionine <=> S-Adenosyl-L-methionine. Orthophosphate + Diphosphate + S-Adenosyl-L-methionine <=> ATP + L-Methionine + H2O (R00177, EC 2.5.1.6). Catalysed by S-adenosylmethionine synthetase: all3244, alr4124.
2. S-Adenosyl-L-methionine <=> S-Adenosyl-L-homocysteine. S-Adenosyl-L-methionine + DNA cytosine <=> S-Adenosyl-L-homocysteine + 5-Methylcytosine in DNA (R04858, EC 2.1.1.37). Catalysed by DNA (cytosine-5)-methyltransferase 1: all0934, all7270, all7369, alr2276, dmnC (alr4173), alr4815.
3. S-Adenosyl-L-homocysteine <=> L-Homocysteine. S-Adenosyl-L-homocysteine + H2O <=> Adenosine + L-Homocysteine (R00192, EC 3.13.2.1). Catalysed by adenosylhomocysteinase: alr1414.
4. L-Serine + L-Homocysteine <=> L-Cystathionine. Reaction R01290. No gene is listed for this step.

[C1-unit interconversion, prokaryotes (module M00140, partly present)]
1. Tetrahydrofolate <=> 5,10-Methylenetetrahydrofolate. Reaction R00945 (alr4806), as in step 6 of module M00532.
2. 5,10-Methylenetetrahydrofolate <=> 5,10-Methenyltetrahydrofolate. 5,10-Methylenetetrahydrofolate + NADP+ <=> 5,10-Methenyltetrahydrofolate + NADPH (R01220, EC 1.5.1.5). Catalysed by methylenetetrahydrofolate dehydrogenase (NADP+) / methenyltetrahydrofolate cyclohydrolase: alr0212.
3. 5,10-Methenyltetrahydrofolate <=> 10-Formyltetrahydrofolate. 5,10-Methenyltetrahydrofolate + H2O <=> 10-Formyltetrahydrofolate + H+ (R01655, EC 3.5.4.9). Catalysed by methylenetetrahydrofolate dehydrogenase (NADP+) / methenyltetrahydrofolate cyclohydrolase: alr0212.
4. 10-Formyltetrahydrofolate <=> Tetrahydrofolate. Reaction R00943. No gene is listed for this step.

[Assimilatory sulfate reduction, sulfate => H2S (module M00176, partly present)]
1. Sulfate <=> Adenylyl sulfate. ATP + Sulfate <=> Diphosphate + Adenylyl sulfate (R00529, EC 2.7.7.4). Catalysed by sulfate adenylyltransferase: all5138.
2. Adenylyl sulfate <=> 3'-Phosphoadenylyl sulfate. Reaction R00509. No gene is listed for this step.
3. 3'-Phosphoadenylyl sulfate <=> Sulfite. Thioredoxin + 3'-Phosphoadenylyl sulfate <=> Thioredoxin disulfide + Sulfite + Adenosine 3',5'-bisphosphate (R02021, EC 1.8.4.8). Catalysed by phosphoadenosine phosphosulfate reductase: all4464.
4. Sulfite <=> Hydrogen sulfide. Hydrogen sulfide + 6 Oxidized ferredoxin + 3 H2O <=> Sulfite + 6 Reduced ferredoxin + 6 H+ (R00859, EC 1.8.7.1). Catalysed by sulfite reductase (ferredoxin): sir (alr1348).

[Isoleucine biosynthesis, pyruvate => 2-oxobutanoate (module M00535, partly present)]
1. Pyruvate <=> (R)-2-Methylmalate. Reaction R07399. No gene is listed for this step.
2. (R)-2-Methylmalate <=> 2-Methylmaleate. (R)-2-Methylmalate <=> 2-Methylmaleate + H2O (R03896, EC 4.2.1.35). Catalysed by 3-isopropylmalate/(R)-2-methylmalate dehydratase large subunit: leuC; 3-isopropylmalate/(R)-2-methylmalate dehydratase small subunit: leuD.
3. 2-Methylmaleate <=> D-erythro-3-Methylmalate. 2-Methylmaleate + H2O <=> D-erythro-3-Methylmalate (R03898, EC 4.2.1.35). Catalysed by 3-isopropylmalate/(R)-2-methylmalate dehydratase large subunit: leuC; 3-isopropylmalate/(R)-2-methylmalate dehydratase small subunit: leuD.
4. D-erythro-3-Methylmalate <=> 2-Oxobutanoate. 2-Oxobutanoate + CO2 + NADH + H+ <=> D-erythro-3-Methylmalate + NAD+ (R00994, EC 1.1.1.85). Catalysed by 3-isopropylmalate dehydrogenase: leuB.

[Thiamine salvage pathway, HMP/HET => TMP (module M00899, partly present)]
1. 5-(2-Hydroxyethyl)-4-methylthiazole <=> 4-Methyl-5-(2-phosphooxyethyl)thiazole. Reaction R04448. No gene is listed for this step.
2. New starting compound: 4-Amino-5-hydroxymethyl-2-methylpyrimidine <=> 4-Amino-2-methyl-5-(phosphooxymethyl)pyrimidine. ATP + 4-Amino-5-hydroxymethyl-2-methylpyrimidine <=> ADP + 4-Amino-2-methyl-5-(phosphooxymethyl)pyrimidine (R03471, EC 2.7.1.49). Catalysed by hydroxymethylpyrimidine/phosphomethylpyrimidine kinase: all3540.
3. 4-Amino-2-methyl-5-(phosphooxymethyl)pyrimidine <=> 4-Amino-5-hydroxymethyl-2-methylpyrimidine diphosphate. Reaction R04509 (all3540), as in step 7 of module M00127.
4. 4-Amino-5-hydroxymethyl-2-methylpyrimidine diphosphate + 4-Methyl-5-(2-phosphooxyethyl)thiazole <=> Thiamin monophosphate. 4-Amino-5-hydroxymethyl-2-methylpyrimidine diphosphate + 4-Methyl-5-(2-phosphooxyethyl)thiazole <=> Diphosphate + Thiamin monophosphate (R03223, EC 2.5.1.3). Catalysed by thiamine-phosphate pyrophosphorylase: alr1343.

[Serine biosynthesis, glycerate-3P => serine (module M00020, partly present)]
1. 3-Phospho-D-glycerate <=> 3-Phosphonooxypyruvate. 3-Phospho-D-glycerate + NAD+ <=> 3-Phosphonooxypyruvate + NADH + H+ (R01513, EC 1.1.1.95). Catalysed by D-3-phosphoglycerate dehydrogenase / 2-oxoglutarate reductase: alr1890.
2. 3-Phosphonooxypyruvate <=> O-Phospho-L-serine. O-Phospho-L-serine + 2-Oxoglutarate <=> 3-Phosphonooxypyruvate + L-Glutamate (R04173, EC 2.6.1.52). Catalysed by phosphoserine aminotransferase: all1683.
3. O-Phospho-L-serine <=> L-Serine. Reaction R00582. No gene is listed for this step.

[Polyamine biosynthesis, arginine => agmatine => putrescine => spermidine (module M00133, partly present)]
1. L-Arginine <=> Agmatine. L-Arginine <=> Agmatine + CO2 (R00566, EC 4.1.1.19). Catalysed by arginine decarboxylase: all3401.
2. Agmatine <=> Putrescine. Agmatine + H2O <=> Putrescine + Urea (R01157, EC 3.5.3.11). Catalysed by agmatinase: similar to agmatinase (alr2310).
3. New starting compound: S-Adenosyl-L-methionine <=> S-Adenosylmethioninamine. Reaction R00178. No gene is listed for this step.
4. S-Adenosylmethioninamine + Putrescine <=> Spermidine. Reaction R01920. No gene is listed for this step.

[GABA biosynthesis, eukaryotes, putrescine => GABA (module M00135, partly present)]
1. Putrescine <=> N-Acetylputrescine. Reaction R01156. No gene is listed for this step.
2. N-Acetylputrescine <=> N4-Acetylaminobutanal. N-Acetylputrescine + H2O + Oxygen <=> N4-Acetylaminobutanal + Ammonia + Hydrogen peroxide (R04025, EC 1.4.3.4). Catalysed by monoamine oxidase: alr7169.
3. N4-Acetylaminobutanal <=> 4-Acetamidobutanoate. N4-Acetylaminobutanal + NAD+ + H2O <=> 4-Acetamidobutanoate + NADH + H+ (R05050, EC 1.2.1.3). Catalysed by aldehyde dehydrogenase (NAD+): alr3672.
4. 4-Acetamidobutanoate <=> 4-Aminobutanoate. Reaction R01987. No gene is listed for this step.

[Triacylglycerol biosynthesis (module M00089, partly present)]
1. sn-Glycerol 3-phosphate <=> 1-Acyl-sn-glycerol 3-phosphate. Reaction R00851. No gene is listed for this step.
2. 1-Acyl-sn-glycerol 3-phosphate <=> Phosphatidate. Phosphatidate + CoA <=> 1-Acyl-sn-glycerol 3-phosphate + Acyl-CoA (R02241, EC 2.3.1.51). Catalysed by 1-acyl-sn-glycerol-3-phosphate acyltransferase: alr0241.
3. Phosphatidate <=> 1,2-Diacyl-sn-glycerol. Reaction R02239. No gene is listed for this step.
4. 1,2-Diacyl-sn-glycerol <=> Triacylglycerol. Triacylglycerol + CoA <=> 1,2-Diacyl-sn-glycerol + Acyl-CoA (R02251, EC 2.3.1.20). Catalysed by diacylglycerol/phytol O-acyltransferase: alr0981, alr1233.

[Guanine ribonucleotide degradation, GMP => Urate (module M00959, partly present)]
1. GMP <=> Guanosine. GMP + H2O <=> Guanosine + Orthophosphate (R01227, EC 3.1.3.5). Catalysed by 5'/3'-nucleotidase: alr3139, alr4846.
2. Guanosine <=> Guanine. Guanosine + Orthophosphate <=> Guanine + alpha-D-Ribose 1-phosphate (R02147, EC 2.4.2.1). Catalysed by purine-nucleoside/S-methyl-5'-thioadenosine phosphorylase / adenosine deaminase: all5255.
3. Guanine <=> Xanthine. Reaction R01676. No gene is listed for this step.
4. Xanthine <=> Urate. Reaction R02103 or R02107. No gene is listed for this step.

[UDP-Xyl/L-Ara biosynthesis, UDP-Glc => UDP-Xyl => UDP-L-Ala (module M00997, partly present)]
1. UDP-glucose <=> UDP-glucuronate. UDP-glucose + H2O + 2 NAD+ <=> UDP-glucuronate + 2 NADH + 2 H+ (R00286, EC 1.1.1.22). Catalysed by UDPglucose 6-dehydrogenase: alr0658.
2. UDP-glucuronate <=> UDP-D-xylose. UDP-glucuronate <=> UDP-D-xylose + CO2 (R01384, EC 4.1.1.35). Catalysed by UDP-glucuronate decarboxylase: rfbB (alr0657).
3. UDP-D-xylose <=> UDP-L-arabinose. Reaction R01473. No gene is listed for this step.

[Further reactions]
- 3-Oxopropanoate <=> 3-Hydroxypropanoate. 3-Hydroxypropanoate + NADP+ <=> 3-Oxopropanoate + NADPH + H+ (R09289, EC 1.1.1.-). Catalysed by 3-hydroxy acid dehydrogenase / malonic semialdehyde reductase: all0475.
- trans,trans-Farnesyl diphosphate <=> Presqualene diphosphate. 2 trans,trans-Farnesyl diphosphate <=> Diphosphate + Presqualene diphosphate (R00702, EC 2.5.1.21). Catalysed by farnesyl-diphosphate farnesyltransferase: alr1805.
- Presqualene diphosphate <=> Squalene. Presqualene diphosphate + NADPH + H+ <=> Diphosphate + Squalene + NADP+ (R02872, EC 2.5.1.21). Catalysed by farnesyl-diphosphate farnesyltransferase: alr1805.
- 2-Hydroxymuconate <=> gamma-Oxalocrotonate (R03966, EC 5.3.2.6). Catalysed by 4-oxalocrotonate tautomerase: asr0697.
- 2-Hydroxy-5-methyl-cis,cis-muconate <=> 2-Oxo-5-methyl-cis-muconate (R05389, EC 5.3.2.6). Catalysed by 4-oxalocrotonate tautomerase: asr0697.
- Pyruvate <=> Phosphoenolpyruvate. ATP + Pyruvate + H2O <=> AMP + Phosphoenolpyruvate + Orthophosphate (R00199, EC 2.7.9.2). Catalysed by pyruvate, water dikinase: all0635, all2509, alr3146, alr3147, alr3397.
- 2-Oxoglutarate + Acetyl-CoA <=> (R)-2-Hydroxybutane-1,2,4-tricarboxylate. Acetyl-CoA + H2O + 2-Oxoglutarate <=> (R)-2-Hydroxybutane-1,2,4-tricarboxylate + CoA (R00271, EC 2.3.3.14). Catalysed by homocitrate synthase NifV: nifV1 (alr1407), nifV2 (alr2968).
- 2-Oxoglutarate <=> L-Glutamate. L-Glutamate + NADP+ + H2O <=> 2-Oxoglutarate + Ammonia + NADPH + H+ (R00248, EC 1.4.1.3). Catalysed by glutamate dehydrogenase (NAD(P)+): alr4255.
- 5'-Methylthioadenosine <=> S-Methyl-5-thio-D-ribose 1-phosphate. 5'-Methylthioadenosine + Orthophosphate <=> Adenine + S-Methyl-5-thio-D-ribose 1-phosphate (R01402, EC 2.4.2.28). Catalysed by 5'-methylthioadenosine phosphorylase: alr4054; purine-nucleoside/S-methyl-5'-thioadenosine phosphorylase / adenosine deaminase: all5255.
- S-Methyl-5-thio-D-ribose 1-phosphate <=> S-Methyl-5-thio-D-ribulose 1-phosphate (R04420, EC 5.3.1.23). Catalysed by methylthioribose-1-phosphate isomerase: all3566.
- 1,2-Dihydroxy-5-(methylthio)pent-1-en-3-one <=> 4-Methylthio-2-oxobutanoic acid. 1,2-Dihydroxy-5-(methylthio)pent-1-en-3-one + Oxygen <=> 4-Methylthio-2-oxobutanoic acid + Formate (R07364, EC 1.13.11.54). Catalysed by 1,2-dihydroxy-3-keto-5-methylthiopentene dioxygenase: all2724.
- trans-Anhydromevalonate 5-phosphate <=> Isopentenyl phosphate. trans-Anhydromevalonate 5-phosphate <=> Isopentenyl phosphate + CO2 (R12895, EC 4.1.1.126). Catalysed by flavin prenyltransferase: alr1241.
- Dolichyl phosphate D-mannose + [Protein]-L-serine <=> (Man)1 (Ser/Thr)1. Dolichyl phosphate D-mannose + [Protein]-L-serine <=> Dolichyl phosphate + G13027 (R07620, EC 2.4.1.109). Catalysed by dolichyl-phosphate-mannose-protein mannosyltransferase: alr3150.
- 5-Oxopentanoate <=> Glutarate. 5-Oxopentanoate + NAD+ + H2O <=> Glutarate + NADH + H+ (R02401, EC 1.2.1.20). Catalysed by succinate-semialdehyde dehydrogenase / glutarate-semialdehyde dehydrogenase: all3556.
- (S)-2-Hydroxyglutarate <=> 2-Oxoglutarate. (S)-2-Hydroxyglutarate + Quinone <=> 2-Oxoglutarate + Hydroquinone (R12217, EC 1.1.5.13). Catalysed by (S)-2-hydroxyglutarate dehydrogenase: alr2826.
- UDP-N-acetyl-alpha-D-glucosamine <=> UDP-3-O-(3-hydroxytetradecanoyl)-N-acetylglucosamine. (3R)-3-Hydroxytetradecanoyl-[acyl-carrier protein] + UDP-N-acetyl-alpha-D-glucosamine <=> Acyl-carrier protein + UDP-3-O-(3-hydroxytetradecanoyl)-N-acetylglucosamine (R04567, EC 2.3.1.129). Catalysed by UDP-N-acetylglucosamine acyltransferase: alr2272.
- UDP-3-O-(3-hydroxytetradecanoyl)-N-acetylglucosamine <=> UDP-3-O-(3-hydroxytetradecanoyl)-D-glucosamine. UDP-3-O-(3-hydroxytetradecanoyl)-N-acetylglucosamine + H2O <=> UDP-3-O-(3-hydroxytetradecanoyl)-D-glucosamine + Acetate (R04587, EC 3.5.1.108). Catalysed by UDP-3-O-[3-hydroxymyristoyl] N-acetylglucosamine deacetylase: alr2270.
- UDP-3-O-(3-hydroxytetradecanoyl)-D-glucosamine <=> UDP-2,3-bis(3-hydroxytetradecanoyl)glucosamine. UDP-3-O-(3-hydroxytetradecanoyl)-D-glucosamine + (3R)-3-Hydroxytetradecanoyl-[acyl-carrier protein] <=> UDP-2,3-bis(3-hydroxytetradecanoyl)glucosamine + Acyl-carrier protein (R04550, EC 2.3.1.191). Catalysed by UDP-3-O-[3-hydroxymyristoyl] glucosamine N-acyltransferase: alr3074.
- UDP-2,3-bis(3-hydroxytetradecanoyl)glucosamine + Lipid X <=> Lipid A disaccharide. UDP-2,3-bis(3-hydroxytetradecanoyl)glucosamine + Lipid X <=> UDP + Lipid A disaccharide (R04606, EC 2.4.1.182). Catalysed by lipid-A-disaccharide synthase: lpxB (alr2274).
- Chorismate <=> 4-Hydroxybenzoate. 4-Hydroxybenzoate + Pyruvate <=> Chorismate (R01302, EC 4.1.3.40). Catalysed by chorismate lyase: all0938.
- 4-Hydroxybenzoate + all-trans-Polyprenyl diphosphate <=> 4-Hydroxy-3-polyprenylbenzoate. all-trans-Polyprenyl diphosphate + 4-Hydroxybenzoate <=> 4-Hydroxy-3-polyprenylbenzoate + Diphosphate (R05000, EC 2.5.1.39). Catalysed by 4-hydroxybenzoate polyprenyltransferase: alr3553.
- 4-Hydroxy-3-polyprenylbenzoate <=> 2-Polyprenylphenol. 2-Polyprenylphenol + CO2 <=> 4-Hydroxy-3-polyprenylbenzoate (R04985, EC 4.1.1.98). Catalysed by 4-hydroxy-3-polyprenylbenzoate decarboxylase: alr1108; flavin prenyltransferase: alr1241.
- 2-Polyprenyl-6-methoxyphenol <=> 2-Methoxy-6-all-trans-polyprenyl-1,4-benzoquinol. 2-Polyprenyl-6-methoxyphenol + Oxygen <=> 2-Methoxy-6-all-trans-polyprenyl-1,4-benzoquinol + H2O (R12658, EC 1.14.13.-). Catalysed by 2-octaprenyl-6-methoxyphenol hydroxylase: ubiH (all4274).
- Xylitol <=> D-Xylulose. Xylitol + NAD+ <=> D-Xylulose + NADH + H+ (R01896, EC 1.1.1.14). Catalysed by L-iditol 2-dehydrogenase: alr2335, alr5117.
- N-Succinyl-2-L-amino-6-oxoheptanedioate <=> N-Succinyl-LL-2,6-diaminoheptanedioate. N-Succinyl-LL-2,6-diaminoheptanedioate + 2-Oxoglutarate <=> N-Succinyl-2-L-amino-6-oxoheptanedioate + L-Glutamate (R04475, EC 2.6.1.17). Catalysed by acetylornithine/N-succinyldiaminopimelate aminotransferase: argD.
- L-Homocysteine <=> L-Methionine. 5-Methyltetrahydrofolate + L-Homocysteine <=> Tetrahydrofolate + L-Methionine (R00946, EC 2.1.1.13). Catalysed by 5-methyltetrahydrofolate--homocysteine methyltransferase: alr0308.
- Coproporphyrin III <=> Fe-coproporphyrin III. Fe-coproporphyrin III + 2 H+ <=> Coproporphyrin III + Fe2+ (R11329, EC 4.99.1.9). Catalysed by protoporphyrin/coproporphyrin ferrochelatase: alr3751, alr4616.
- Oxaloacetate + Propanoyl-CoA <=> 2-Methylcitrate. 2-Methylcitrate + CoA <=> Propanoyl-CoA + Oxaloacetate + H2O (R00931, EC 2.3.3.5). Catalysed by 2-methylcitrate synthase: gltA.
- (Z)-But-2-ene-1,2,3-tricarboxylate <=> (2S,3R)-3-Hydroxybutane-1,2,3-tricarboxylate. (2S,3R)-3-Hydroxybutane-1,2,3-tricarboxylate <=> (Z)-But-2-ene-1,2,3-tricarboxylate + H2O (R04425, EC 4.2.1.99). Catalysed by aconitate hydratase 2 / 2-methylisocitrate dehydratase: all1267.
- Oxaloacetate <=> L-Aspartate. L-Aspartate + 2-Oxoglutarate <=> Oxaloacetate + L-Glutamate (R00355, EC 2.6.1.1). Catalysed by aspartate aminotransferase: alr4853.
- Anthraniloyl-CoA <=> 2-Methylquinolin-4-ol. Anthraniloyl-CoA + 2 Malonyl-CoA <=> 2-Methylquinolin-4-ol + 3 CO2 + 3 CoA (R12049, EC 2.3.1.-). Catalysed by acyl carrier protein: asr3342.
- Indoleglycerol phosphate <=> Indole. Indoleglycerol phosphate <=> Indole + D-Glyceraldehyde 3-phosphate (R02340, EC 4.2.1.20). Catalysed by tryptophan synthase alpha chain: trpA; tryptophan synthase beta chain: trpB.
- Nitrogen <=> Ammonia. 16 ATP + Nitrogen + 8 Reduced ferredoxin + 8 H+ + 16 H2O <=> 16 Orthophosphate + 16 ADP + 8 Oxidized ferredoxin + 2 Ammonia + Hydrogen (R05185, EC 1.18.6.1). Catalysed by nitrogenase molybdenum-iron protein alpha chain: nifD (all1454); nitrogenase iron protein NifH: nifH (all1455), nifH2 (alr0874); nitrogenase molybdenum-iron protein beta chain: nifK (all1440).
- Acetate <=> Acetyl phosphate. ATP + Acetate <=> ADP + Acetyl phosphate (R00315, EC 2.7.2.1). Catalysed by acetate kinase: ackA (all2561).
- Acetate <=> Acetyl-CoA. ATP + Acetate + CoA <=> AMP + Diphosphate + Acetyl-CoA (R00235, EC 6.2.1.1). Catalysed by acetyl-CoA synthetase: all4257.
- 5,10-Methylenetetrahydrofolate <=> 5-Methyltetrahydrofolate. 5-Methyltetrahydrofolate + NAD+ <=> 5,10-Methylenetetrahydrofolate + NADH + H+ (R07168, EC 1.5.1.54). Catalysed by methylenetetrahydrofolate reductase (NADH): all0783.
- 2-Oxo-3-hydroxy-4-phosphobutanoate <=> O-Phospho-4-hydroxy-L-threonine. O-Phospho-4-hydroxy-L-threonine + 2-Oxoglutarate <=> 2-Oxo-3-hydroxy-4-phosphobutanoate + L-Glutamate (R05085, EC 2.6.1.52). Catalysed by phosphoserine aminotransferase: all1683.
- 3-Amino-2-oxopropyl phosphate <=> Pyridoxine phosphate. 3-Amino-2-oxopropyl phosphate + 1-Deoxy-D-xylulose 5-phosphate <=> Pyridoxine phosphate + Orthophosphate + 2 H2O (R05838, EC 2.6.99.2). Catalysed by pyridoxine 5-phosphate synthase: pdxJ (all0218).
- Pyridoxine phosphate <=> Pyridoxal phosphate. Pyridoxine phosphate + Oxygen <=> Hydrogen peroxide + Pyridoxal phosphate (R00278, EC 1.4.3.5). Catalysed by pyridoxamine 5'-phosphate oxidase: all1248, alr4036.
- 2-Dehydro-3-deoxy-6-phospho-D-gluconate <=> D-Glyceraldehyde 3-phosphate + Pyruvate (R05605, EC 4.1.2.14). Catalysed by 2-dehydro-3-deoxyphosphogluconate aldolase / (4S)-4-hydroxy-2-oxoglutarate aldolase: all4771.
- Thiamin monophosphate <=> Thiamine. Thiamin monophosphate + H2O <=> Thiamine + Orthophosphate (R02135, EC 3.1.3.100). Catalysed by ribosome biogenesis GTPase / thiamine phosphate phosphatase: alr2449, alr8077.
- 2-trans,6-trans-Farnesal <=> Farnesoic acid. 2-trans,6-trans-Farnesal + NAD+ + H2O <=> Farnesoic acid + NADH + H+ (R08146, EC 1.2.1.3). Catalysed by aldehyde dehydrogenase (NAD+): alr3672.
- 5-Amino-6-(1-D-ribitylamino)uracil <=> 5-Amino-5-(4-hydroxybenzyl)-6-(D-ribitylimino)-5,6-dihydrouracil. 5-Amino-6-(1-D-ribitylamino)uracil + L-Tyrosine + S-Adenosyl-L-methionine <=> 5-Amino-5-(4-hydroxybenzyl)-6-(D-ribitylimino)-5,6-dihydrouracil + Iminoglycine + L-Methionine + 5'-Deoxyadenosine (R12161, EC 2.5.1.147). Catalysed by 5-amino-6-(D-ribitylamino)uracil---L-tyrosine 4-hydroxyphenyl transferase: alr4129.
- 5-Amino-5-(4-hydroxybenzyl)-6-(D-ribitylimino)-5,6-dihydrouracil <=> 7,8-Didemethyl-8-hydroxy-5-deazariboflavin. 5-Amino-5-(4-hydroxybenzyl)-6-(D-ribitylimino)-5,6-dihydrouracil + S-Adenosyl-L-methionine <=> 7,8-Didemethyl-8-hydroxy-5-deazariboflavin + Ammonia + L-Methionine + 5'-Deoxyadenosine (R12162, EC 4.3.1.32). Catalysed by 7,8-didemethyl-8-hydroxy-5-deazariboflavin synthase: alr3573.
- 7,8-Diaminononanoate <=> Dethiobiotin. ATP + 7,8-Diaminononanoate + CO2 <=> ADP + Orthophosphate + Dethiobiotin (R03182, EC 6.3.3.3). Catalysed by dethiobiotin synthetase: all4667.
- (S)-Allantoin <=> Allantoate. (S)-Allantoin + H2O <=> Allantoate (R02425, EC 3.5.2.5). Catalysed by allantoinase: alr5010.
- L-Threonine <=> 2-Oxobutanoate. L-Threonine <=> 2-Oxobutanoate + Ammonia (R00996, EC 4.3.1.19). Catalysed by threonine dehydratase: all0262, alr4232.
- 7,8-Dihydroneopterin 3'-triphosphate <=> 6-Pyruvoyltetrahydropterin. 7,8-Dihydroneopterin 3'-triphosphate <=> 6-Pyruvoyltetrahydropterin + Triphosphate (R04286, EC 4.2.3.12). Catalysed by 6-pyruvoyltetrahydropterin/6-carboxytetrahydropterin synthase: alr0080, alr4554.
- (2R)-O-Phospho-3-sulfolactate <=> (2R)-3-Sulfolactate. (2R)-O-Phospho-3-sulfolactate + H2O <=> (2R)-3-Sulfolactate + Orthophosphate (R05789, EC 3.1.3.71). Catalysed by 2-phosphosulfolactate phosphatase: all2568.
- (2R)-3-Sulfolactate <=> 3-Sulfopyruvate. (2R)-3-Sulfolactate + NAD+ <=> 3-Sulfopyruvate + NADH + H+ (R07136, EC 1.1.1.37). Catalysed by malate dehydrogenase: alr4322.
- L-Aspartate 4-semialdehyde <=> L-2,4-Diaminobutanoate. L-Glutamate + L-Aspartate 4-semialdehyde <=> 2-Oxoglutarate + L-2,4-Diaminobutanoate (R06977, EC 2.6.1.76). Catalysed by diaminobutyrate-2-oxoglutarate transaminase: all0396.
- L-Tyrosine <=> 3-(4-Hydroxyphenyl)pyruvate. L-Tyrosine + 2-Oxoglutarate <=> 3-(4-Hydroxyphenyl)pyruvate + L-Glutamate (R00734, EC 2.6.1.1, 2.6.1.9). Catalysed by aspartate aminotransferase: alr4853; histidinol-phosphate aminotransferase: hisC.
- 3-(4-Hydroxyphenyl)pyruvate <=> Homogentisate. 3-(4-Hydroxyphenyl)pyruvate + Oxygen <=> Homogentisate + CO2 (R02521, EC 1.13.11.27). Catalysed by 4-hydroxyphenylpyruvate dioxygenase: all0771.
- L-Serine <=> Pyruvate. L-Serine <=> Pyruvate + Ammonia (R00220, EC 4.3.1.19). Catalysed by threonine dehydratase: all0262, alr4232.
- 3-Aminopropanal <=> beta-Alanine. 3-Aminopropanal + NAD+ + H2O <=> beta-Alanine + NADH + H+ (R00904, EC 1.2.1.3). Catalysed by aldehyde dehydrogenase (NAD+): alr3672.
- D-Glucose 1-phosphate <=> CDP-glucose. CTP + D-Glucose 1-phosphate <=> Diphosphate + CDP-glucose (R00956, EC 2.7.7.33). Catalysed by glucose-1-phosphate cytidylyltransferase: alr2825.
- L-Histidine <=> Hercynine. L-Histidine + 3 S-Adenosyl-L-methionine + H+ <=> Hercynine + 3 S-Adenosyl-L-homocysteine (R01169, EC 2.1.1.44). Catalysed by L-histidine Nalpha-methyltransferase: alr2712.
- Decaprenol phosphate + UDP-N-acetyl-D-glucosamine <=> GlcNAc-pyrophosphoryldecaprenol. UDP-N-acetyl-D-glucosamine + Decaprenol phosphate <=> UMP + GlcNAc-pyrophosphoryldecaprenol (R12075, EC 2.7.8.35). Catalysed by UDP-GlcNAc:undecaprenyl-phosphate/decaprenyl-phosphate GlcNAc-1-phosphate transferase: all1895, alr4807.
- 1D-myo-Inositol 3-phosphate <=> myo-Inositol. 1D-myo-Inositol 3-phosphate + H2O <=> myo-Inositol + Orthophosphate (R01187, EC 3.1.3.25). Catalysed by myo-inositol-1(or 4)-monophosphatase: all2917, all4461.
- UDP-alpha-D-galactose <=> UDP-glucose. UDP-glucose <=> UDP-alpha-D-galactose (R00291, EC 5.1.3.2). Catalysed by UDP-glucose 4-epimerase: all2853, all4713.
- 2,5-Dioxopentanoate <=> 2-Oxoglutarate. 2,5-Dioxopentanoate + NADP+ + H2O <=> 2-Oxoglutarate + NADPH + H+ (R00264, EC 1.2.1.3). Catalysed by aldehyde dehydrogenase (NAD+): alr3672.
- (S)-1-Pyrroline-5-carboxylate <=> L-Proline. L-Proline + NAD+ <=> (S)-1-Pyrroline-5-carboxylate + NADH + H+ (R01248, EC 1.5.1.2). Catalysed by pyrroline-5-carboxylate reductase: alr0488.
- beta-Carotene <=> Echinenone. beta-Carotene + 2 Reduced acceptor + 2 Oxygen <=> Echinenone + 2 Acceptor + 3 H2O (R05345, EC 1.14.99.63). Catalysed by beta-carotene/zeaxanthin 4-ketolase: alr3189.
- Echinenone <=> Canthaxanthin. Echinenone + 2 Reduced acceptor + 2 Oxygen <=> Canthaxanthin + 2 Acceptor + 3 H2O (R07563, EC 1.14.99.63). Catalysed by beta-carotene/zeaxanthin 4-ketolase: alr3189.
- 1,6-Anhydro-N-acetyl-beta-muramate <=> N-Acetylmuramic acid 6-phosphate. ATP + 1,6-Anhydro-N-acetyl-beta-muramate + H2O <=> ADP + N-Acetylmuramic acid 6-phosphate (R12755, EC 2.7.1.170). Catalysed by anhydro-N-acetylmuramic acid kinase: all4520.
- dTDP-4-amino-4,6-dideoxy-D-glucose <=> dTDP-4-acetamido-4,6-dideoxy-D-glucose. Acetyl-CoA + dTDP-4-amino-4,6-dideoxy-D-glucose <=> CoA + dTDP-4-acetamido-4,6-dideoxy-D-glucose (R10174, EC 2.3.1.209). Catalysed by dTDP-4-amino-4,6-dideoxy-D-glucose acyltransferase: alr0555.
- L-Arogenate <=> L-Tyrosine. L-Arogenate + NADP+ <=> L-Tyrosine + CO2 + NADPH + H+ (R00733, EC 1.3.1.78). Catalysed by arogenate dehydrogenase (NADP+): all1141.
- Phosphatidate <=> CDP-diacylglycerol. CTP + Phosphatidate <=> Diphosphate + CDP-diacylglycerol (R01799, EC 2.7.7.41). Catalysed by phosphatidate cytidylyltransferase: all3875.
- L-Arogenate <=> L-Phenylalanine. L-Arogenate <=> L-Phenylalanine + H2O + CO2 (R00691, EC 4.2.1.51). Catalysed by prephenate dehydratase: alr4334.
- gamma-L-Glutamyl-L-cysteine <=> Glutathione. ATP + gamma-L-Glutamyl-L-cysteine + Glycine <=> ADP + Orthophosphate + Glutathione (R00497, EC 6.3.2.3). Catalysed by glutathione synthase: all3859.
- Starch <=> D-Glucose 1-phosphate. Starch + Orthophosphate <=> Amylose + D-Glucose 1-phosphate (R02111, EC 2.4.1.1). Catalysed by glycogen phosphorylase: all1272, all2806; 4-alpha-glucanotransferase: alr3871.
- 2-Methyl-6-solanyl-1,4-benzoquinol <=> Plastoquinol-9. S-Adenosyl-L-methionine + 2-Methyl-6-solanyl-1,4-benzoquinol <=> S-Adenosyl-L-homocysteine + Plastoquinol-9 (R10709, EC 2.1.1.295). Catalysed by MPBQ/MSBQ methyltransferase: all2121.
- UDP-N-acetyl-alpha-D-glucosamine <=> UDP-N-acetyl-D-mannosamine (R00420, EC 5.1.3.14). Catalysed by UDP-N-acetylglucosamine 2-epimerase (non-hydrolysing): all2497.
- Hexadecanoic acid <=> Palmitoyl-CoA. ATP + Hexadecanoic acid + CoA <=> AMP + Palmitoyl-CoA + Diphosphate (R01280, EC 6.2.1.3). Catalysed by long-chain-fatty-acid---CoA ligase: alr3602.
- Ubiquinone + NADH + H+ => Ubiquinol + NAD+. Ubiquinone + NADH + H+ + 4 H+ <=> Ubiquinol + NAD+ + 4 H+ (R11945, EC 7.1.1.2). Catalysed by NAD(P)H-quinone oxidoreductase subunit 1: ndhA (alr0223); NAD(P)H-quinone oxidoreductase subunit 2: ndhB (all4883); NAD(P)H-quinone oxidoreductase subunit 3: ndhC (all3842); NAD(P)H-quinone oxidoreductase subunit 4: ndhD (alr0348), ndhD (alr0870), ndhD (alr3957), ndhD (alr4157), ndhD (alr5050); NAD(P)H-quinone oxidoreductase subunit 4L: ndhE (alr0226); NAD(P)H-quinone oxidoreductase subunit 5: ndhF (alr0869), ndhF (alr3956), ndhF (alr4156); NAD(P)H-quinone oxidoreductase subunit 6: ndhG (alr0225); NAD(P)H-quinone oxidoreductase subunit H: ndhH (alr3355); NAD(P)H-quinone oxidoreductase subunit I: ndhI (alr0224); NAD(P)H-quinone oxidoreductase subunit J: ndhJ (all3840); NAD(P)H-quinone oxidoreductase subunit K: ndhK (all3841); NAD(P)H-quinone oxidoreductase subunit L: ictA (asr4809); NAD(P)H-quinone oxidoreductase subunit M: all1732; NAD(P)H-quinone oxidoreductase subunit N: alr4216; bidirectional [NiFe] hydrogenase diaphorase subunit: alr0751; bidirectional [NiFe] hydrogenase diaphorase subunit: hoxF (alr0752); bidirectional [NiFe] hydrogenase diaphorase subunit: hoxU (alr0762).
- D-Ribose 5-phosphate <=> 5-Phospho-alpha-D-ribose 1-diphosphate. ATP + D-Ribose 5-phosphate <=> AMP + 5-Phospho-alpha-D-ribose 1-diphosphate (R01049, EC 2.7.6.1). Catalysed by ribose-phosphate pyrophosphokinase: alr4670.
- Plastoquinol + Oxidized plastocyanin => Plastoquinone + Reduced plastocyanin. Plastoquinol + 2 Oxidized plastocyanin + 2 H+ <=> Plastoquinone + 2 Reduced plastocyanin + 4 H+ (R03817, EC 7.1.1.6). Catalysed by cytochrome b6-f complex iron-sulfur subunit: petC (all0606), petC (all1512), petC (all2453), petC (all4511).
- Plastoquinone + H2O => Plastoquinol + Oxygen. 2 H2O + 2 Plastoquinone + 4 hn <=> Oxygen + 2 Plastoquinol (R09503, EC 1.10.3.9). Catalysed by photosystem II P680 reaction center D1 protein: psbAIV (all3572), psbAII (alr3727), psbA (alr3742), psbAIII (alr4592), psbAI (alr4866); photosystem II P680 reaction center D2 protein: psbD (alr4290), psbD (alr4548).
- Reduced plastocyanin + Oxidized ferredoxin => Oxidized plastocyanin + Reduced ferredoxin. Reduced plastocyanin + Oxidized ferredoxin + hn <=> Oxidized plastocyanin + Reduced ferredoxin (R09542, EC 1.97.1.12). Catalysed by photosystem I P700 chlorophyll a apoprotein A1: psaA (alr5154); photosystem I P700 chlorophyll a apoprotein A2: psaB (alr5155), psaB (alr5314); photosystem I iron-sulfur center: psaC (asr3463).
- 2-Oxoadipate <=> Glutaryl-CoA. 2-Oxoadipate + CoA + NAD+ <=> Glutaryl-CoA + CO2 + NADH + H+ (R01933, EC 1.2.1.-). Catalysed by dihydrolipoyl dehydrogenase: alr4745.
- Cadaverine <=> N-Hydroxycadaverine. Cadaverine + FADH2 + Oxygen <=> N-Hydroxycadaverine + FAD + H2O (R13598, EC 1.14.13.-). Catalysed by putrescine/cadaverine/1,3-diaminopropane N-hydroxylase: all0392.
- Malonyl-[acyl-carrier protein] + Hexadecanoyl-[acp] <=> 3-Oxostearoyl-[acp]. Hexadecanoyl-[acp] + Malonyl-[acyl-carrier protein] <=> 3-Oxostearoyl-[acp] + Acyl-carrier protein + CO2 (R07762, EC 2.3.1.179). Catalysed by 3-oxoacyl-[acyl-carrier-protein] synthase II: all4286, alr3343.
- 3-Oxostearoyl-[acp] <=> (3R)-3-Hydroxyoctadecanoyl-[acyl-carrier protein]. 3-Oxostearoyl-[acp] + NADPH + H+ <=> (3R)-3-Hydroxyoctadecanoyl-[acyl-carrier protein] + NADP+ (R07763, EC 1.1.1.100). Catalysed by 3-oxoacyl-[acyl-carrier protein] reductase: fabG.
- (3R)-3-Hydroxyoctadecanoyl-[acyl-carrier protein] <=> (2E)-Octadecenoyl-[acp]. (3R)-3-Hydroxyoctadecanoyl-[acyl-carrier protein] <=> (2E)-Octadecenoyl-[acp] + H2O (R07764, EC 2.3.1.-, 4.2.1.-). Catalysed by 3-hydroxyacyl-[acyl-carrier-protein] dehydratase: alr2271.
- (2E)-Octadecenoyl-[acp] <=> Octadecanoyl-[acyl-carrier protein]. (2E)-Octadecenoyl-[acp] + NADH + H+ <=> Octadecanoyl-[acyl-carrier protein] + NAD+ (R07765, EC 1.3.1.9). Catalysed by enoyl-[acyl-carrier protein] reductase I: all4391.
- Octanoic acid <=> [Lipoyl-carrier protein E2]-N6-octanoyl-L-lysine. ATP + Octanoic acid + Lipoyl-carrier protein E2 <=> [Lipoyl-carrier protein E2]-N6-octanoyl-L-lysine + AMP + Diphosphate (R12429, EC 6.3.1.20). Catalysed by lipoate---protein ligase: alr1961.
- Retinol <=> Retinal. Retinol + NAD+ <=> Retinal + NADH + H+ (R02124, EC 1.1.1.1). Catalysed by S-(hydroxymethyl)glutathione dehydrogenase / alcohol dehydrogenase: all2810; alcohol dehydrogenase, propanol-preferring: all0879.
- Zeaxanthin <=> Adonixanthin. Zeaxanthin + 2 Reduced acceptor + 2 Oxygen <=> Adonixanthin + 2 Acceptor + 3 H2O (R07571, EC 1.14.99.64). Catalysed by beta-carotene/zeaxanthin 4-ketolase: alr3189.
- Adonixanthin <=> Astaxanthin. Adonixanthin + 2 Reduced acceptor + 2 Oxygen <=> Astaxanthin + 2 Acceptor + 3 H2O (R07573, EC 1.14.99.64). Catalysed by beta-carotene/zeaxanthin 4-ketolase: alr3189.
- beta-Carotene <=> Echinenone (R12179). Catalysed by beta-carotene ketolase (CrtO type): all3744.
- Echinenone <=> Canthaxanthin (R12180). Catalysed by beta-carotene ketolase (CrtO type): all3744.
- CoA <=> Acyl-carrier protein. CoA + Apo-[acyl-carrier protein] <=> Adenosine 3',5'-bisphosphate + Acyl-carrier protein (R01625, EC 2.7.8.-). Catalysed by 4'-phosphopantetheinyl transferase: hetI (all5359).
- 3-Oxopropanoate <=> beta-Alanine. beta-Alanine + 2-Oxoglutarate <=> 3-Oxopropanoate + L-Glutamate (R00908, EC 2.6.1.19). Catalysed by 4-aminobutyrate aminotransferase: alr2398.
- 2,5-Dichloro-4-oxohex-2-enedioate <=> 2,5-Dichloro-carboxymethylenebut-2-en-4-olide. 2,5-Dichloro-carboxymethylenebut-2-en-4-olide + H2O <=> 2,5-Dichloro-4-oxohex-2-enedioate (R06835, EC 3.1.1.45). Catalysed by carboxymethylenebutenolidase: all0955, alr1077, alr1362, alr4786.
- Fumarate <=> L-Aspartate. L-Aspartate <=> Fumarate + Ammonia (R00490, EC 4.3.1.1). Catalysed by aspartate ammonia-lyase: aspartate ammonia-lyase (alr3724).
- L-Glutamate <=> L-Glutamine. L-Glutamine + H2O <=> L-Glutamate + Ammonia (R00256, EC 3.5.1.2, 6.3.5.5). Catalysed by glutaminase: all2934, all4774; carbamoyl-phosphate synthase large subunit: alr3809; carbamoyl-phosphate synthase small subunit: alr1155; phosphoribosylformylglycinamidine synthase subunit PurQ / glutaminase: alr2475.
- L-Glutamate <=> D-Glutamate (R00260, EC 5.1.1.3). Catalysed by glutamate racemase: alr0094.
- L-Glutamate <=> (S)-1-Pyrroline-5-carboxylate. (S)-1-Pyrroline-5-carboxylate + NAD+ + 2 H2O <=> L-Glutamate + NADH + H+ (R00707, EC 1.2.1.88). Catalysed by RHH-type transcriptional regulator, proline utilization regulon repressor / proline dehydrogenase / delta 1-pyrroline-5-carboxylate dehydrogenase: alr0540.
- 2-Oxoglutarate <=> L-Glutamate. L-Glutamate + NAD+ + H2O <=> 2-Oxoglutarate + Ammonia + NADH + H+ (R00243, EC 1.4.1.3). Catalysed by glutamate dehydrogenase (NAD(P)+): alr4255.
- (4R)-4-Hydroxy-2-oxoglutarate <=> L-erythro-4-Hydroxyglutamate. L-erythro-4-Hydroxyglutamate + 2-Oxoglutarate <=> (4R)-4-Hydroxy-2-oxoglutarate + L-Glutamate (R05052, EC 2.6.1.1). Catalysed by aspartate aminotransferase: alr4853.
- L-erythro-4-Hydroxyglutamate <=> L-1-Pyrroline-3-hydroxy-5-carboxylate. L-1-Pyrroline-3-hydroxy-5-carboxylate + NAD+ + 2 H2O <=> L-erythro-4-Hydroxyglutamate + NADH + H+ (R04444, EC 1.2.1.88). Catalysed by RHH-type transcriptional regulator, proline utilization regulon repressor / proline dehydrogenase / delta 1-pyrroline-5-carboxylate dehydrogenase: alr0540.
- L-erythro-4-Hydroxyglutamate <=> L-1-Pyrroline-3-hydroxy-5-carboxylate. L-1-Pyrroline-3-hydroxy-5-carboxylate + NADP+ + 2 H2O <=> L-erythro-4-Hydroxyglutamate + NADPH + H+ (R04445, EC 1.2.1.88). Catalysed by RHH-type transcriptional regulator, proline utilization regulon repressor / proline dehydrogenase / delta 1-pyrroline-5-carboxylate dehydrogenase: alr0540.
- L-erythro-4-Hydroxyglutamate <=> L-4-Hydroxyglutamate semialdehyde. L-erythro-4-Hydroxyglutamate + NADH + H+ <=> L-4-Hydroxyglutamate semialdehyde + NAD+ + H2O (R05051, EC 1.2.1.88). Catalysed by RHH-type transcriptional regulator, proline utilization regulon repressor / proline dehydrogenase / delta 1-pyrroline-5-carboxylate dehydrogenase: alr0540.
- Glyoxylate <=> Glycolate. Glycolate + Acceptor <=> Glyoxylate + Reduced acceptor (R00476, EC 1.1.99.14). Catalysed by glycolate dehydrogenase FAD-linked subunit: glcD; glycolate dehydrogenase FAD-binding subunit: glcE; glycolate dehydrogenase iron-sulfur subunit: all0623.
- L-Serine + Glyoxylate <=> Glycine + Hydroxypyruvate. L-Serine + Pyruvate <=> Hydroxypyruvate + L-Alanine (R00585, EC 2.6.1.51). Catalysed by alanine-glyoxylate transaminase / serine-glyoxylate transaminase / serine-pyruvate transaminase: alr1004.
- Glycine <=> L-Threonine. L-Threonine <=> Glycine + Acetaldehyde (R00751, EC 4.1.2.48). Catalysed by threonine aldolase: alr3296.
- L-Aspartate <=> N-Acetyl-L-aspartate. N-Acetyl-L-aspartate + H2O <=> Acetate + L-Aspartate (R00488, EC 3.5.1.15). Catalysed by aspartoacylase: alr3912.
